Exchange and demand reactions in Ureaplasma urealyticum
Subsystem of 2130.41 (emmamglass/PATHGENN), a genome-scale metabolic model of Ureaplasma urealyticum. It holds 54 reactions.

Boundary reactions, extracellular, both ways: L-Alanine; L-Asparagine; Deoxyadenosine; BIOT; L-Histidine; D-Fructose; Uracil; Na+; Oxalate; Ca2+; K+; Nicotinamide; Thiamin; Pyridoxol; L-Valine; Fe2+; L-Threonine; L-Tyrosine; Citrulline; Folate; L-Leucine; Nitrite; H2O; Riboflavin; Adenosine; Nitrate; Trithionate; Mn2+; PAN; Co2+; Cl-; L-Phenylalanine; Deoxycytidine; L-Proline; Sulfate; L-Tryptophan; Deoxyguanosine; Formate; Phosphate; Mg; L-Methionine; L-Cysteine; H+; Menaquinol 8; L-Arginine; L-Aspartate; L-Glutamine; L-Glutamate; Glycine; L-Isoleucine; L-Lysine; L-Serine; D-Glucose.

Boundary reactions, cytosol, leaves the system: Biomass.